Porphyrin and chlorophyll metabolism in Rhizobium johnstonii 3841
Subsystem of Rhizobium leguminosarum bv. viciae 3841 (ModelSEED/ProjectNotebooks), a genome-scale metabolic model of Rhizobium johnstonii 3841. It holds 39 reactions and 29 genes.
The model file names no subsystems; reactions are grouped by the subsystem or pathway that their identifiers have in BiGG, VMH, KEGG or MetaCyc, so a group may be only a fragment of its pathway.

1. rxn07588, EC 2.1.1.-, 2.1.1.132
   Cobalt-precorrin 6B + S-Adenosyl-L-methionine <-> S-Adenosyl-homocysteine + H+ + Cobalt-precorrin 7  (cytosol)
   Genes: peg_5704

2. rxn07589, EC 2.1.1.196
   S-Adenosyl-L-methionine + Cobalt-precorrin 7 <-> CO2 + S-Adenosyl-homocysteine + Cobalt-precorrin 8  (cytosol)
   Genes: peg_5704

3. precorrin-3B C17-methyltransferase (rxn04047), EC 2.1.1.131
   Cobalt-precorrin 3 + S-Adenosyl-L-methionine <-> S-Adenosyl-homocysteine + H+ + Cobalt-precorrin 4  (cytosol)
   Genes: peg_5705

4. cobalt-precorrin-4 methyltransferase (rxn04048), EC 2.1.1.133
   Cobalt-precorrin 4 + S-Adenosyl-L-methionine <-> S-Adenosyl-homocysteine + Cobalt-precorrin 5  (cytosol)
   Genes: peg_5703

5. S-Adenosyl-L-methionine:precorrin-4 C20-methyltransferase (rxn02775), EC 2.1.1.130
   H+ + Precorrin 2 + S-Adenosyl-L-methionine <-> S-Adenosyl-homocysteine + Precorrin 3A  (cytosol)
   Genes: peg_5706

6. S-Adenosyl-L-methionine:1-precorrin-6Y C5,15-methyltransferase (rxn03491), EC 2.1.1.132
   Precorrin 6B + 2 S-Adenosyl-L-methionine <-> CO2 + 2 S-Adenosyl-homocysteine + 2 H+ + Precorrin 8  (cytosol)
   Genes: peg_5704

7. Precorrin 5 <=> Precorrin 6X (rxn03534), EC 2.1.1.152
   Precorrin 5 + H2O + S-Adenosyl-L-methionine <-> S-Adenosyl-homocysteine + 2 H+ + Acetate + Precorrin 6A  (cytosol)
   Genes: peg_5709

8. S-adenosyl-L-methionine:precorrin-4 C11 methyltransferase (rxn03514), EC 2.1.1.133
   Precorrin 4 + S-Adenosyl-L-methionine <-> S-Adenosyl-homocysteine + Precorrin 5 + H+  (cytosol)
   Genes: peg_5703

9. S-Adenosyl-L-methionine:precorrin-3B C17-methyltransferase (rxn03513), EC 2.1.1.131
   Precorrin 3B + S-Adenosyl-L-methionine <-> S-Adenosyl-homocysteine + 2 H+ + Precorrin 4  (cytosol)
   Genes: peg_5705

10. S-Adenosyl-L-methionine:uroporphyrin-III C-methyltransferase (rxn02287), EC 2.1.1.107
   UroporphyrinogenIII + 2 S-Adenosyl-L-methionine <-> 2 S-Adenosyl-homocysteine + 2 H+ + Precorrin 2  (cytosol)
   Genes: peg_2368 or peg_2920

11. S-Adenosyl-L-methionine:uroporphyrin-III C-methyltransferase (rxn02774), EC 1.3.1.76
   NAD + Precorrin 2 <-> Sirohydrochlorin + H+ + NADH  (cytosol)
   Genes: peg_2368 or peg_2920

12. S-Adenosyl-L-methionine:uroporphyrin-III C-methyltransferase (rxn02056), EC 4.99.1.4
   2 H+ + Siroheme <-> Sirohydrochlorin + Fe2+  (cytosol)
   Genes: peg_2368

13. Fe(II):oxygen oxidoreductase (rxn00056), EC 1.16.3.1
   4 H+ + 4 Fe2+ + O2 <-> 2 H2O + 4 fe3  (cytosol)
   Genes: peg_366

14. Protoporphyrin ferro-lyase (rxn00224), EC 4.99.1.1
   Protoporphyrin + Fe2+ <-> Heme + 2 H+  (cytosol)
   Genes: peg_4210

15. Heme O synthase (rxn08707), EC 2.5.1.-
   Heme + H2O + Farnesyldiphosphate <-> hemeO + PPi  (cytosol)
   Genes: peg_1074

16. Precorrin 8X 11,12-methylmutase (rxn03512), EC 5.4.1.2, 5.4.99.61
   H+ + Precorrin 8 <-> Hydrogenobyrinate  (cytosol)
   Genes: peg_5707

17. precorrin-8X methylmutase (rxn04052), EC 5.4.1.2, 5.4.99.60
   Cobalt-precorrin 8 <-> Cobyrinate  (cytosol)
   Genes: peg_5707

18. rxn06979, EC 6.3.5.11
   2 ATP + 2 H2O + 2 L-Glutamine + Cobyrinate <-> 2 H+ + 2 ADP + 2 Phosphate + Cob(II)yrinate diamide + 2 L-Glutamate  (cytosol)
   Genes: peg_2919

19. L-Glutamate:tRNA(Glu) ligase (AMP-forming) (rxn06937), EC 6.1.1.17, 6.1.1.24
   ATP + tRNA-Glu + H+ + L-Glutamate -> L-Glutamyl-tRNA-Glu + AMP + PPi  (cytosol)
   Genes: peg_4321

20. adenosylcobyric acid synthase (glutamine-hydrolysing) (rxn03540), EC 6.3.5.10
   4 ATP + 4 H2O + 4 L-Glutamine + Adenosyl cobyrinate diamide <-> 4 H+ + 4 ADP + 4 Phosphate + Adenosylcobyric acid + 4 L-Glutamate  (cytosol)
   Genes: peg_2933

21. adenosylcobyric acid:(R)-1-aminopropan-2-ol ligase (ADP-forming) (rxn05054), EC 6.3.1.10
   ATP + 1-Aminopropan-2-ol + Adenosylcobyric acid <-> Adenosyl cobinamide + H+ + ADP + Phosphate  (cytosol)
   Genes: peg_2917

22. ATP:cobinamide Cobeta-adenosyltransferase (rxn05029), EC 2.5.1.17
   ATP + Cobinamide <-> Adenosyl cobinamide + Triphosphate  (cytosol)
   Genes: peg_4455 or peg_2926

23. ATP:cob(I)yrinic acid-a,c-diamide Cobeta-adenosyltransferase (rxn03535), EC 2.5.1.17
   ATP + Cob(I)yrinate diamide <-> Triphosphate + Adenosyl cobyrinate diamide  (cytosol)
   Genes: peg_4455 or peg_2926

24. cob(I)alamin adenosyltransferase (rxn08194), EC 2.5.1.17
   ATP + Cbl <-> Triphosphate + Calomide  (cytosol)
   Genes: peg_4455 or peg_2926

25. Adenosylcobalamin 5'-phosphate synthase (rxn03538), EC 2.7.8.26
   alpha-Ribazole + Adenosylcobinamide-GDP <-> GMP + Calomide  (cytosol)
   Genes: peg_2873

26. Adenosyl cobinamide kinase (rxn03536), EC 2.7.1.156
   ATP + Adenosyl cobinamide <-> Adenosyl cobinamide phosphate + H+ + ADP  (cytosol)
   Genes: peg_2929

27. adenosylcobyric acid:(R)-1-aminopropan-2-yl phosphate ligase (rxn04384), EC 6.3.1.10
   ATP + (R)-1-Aminopropan-2-yl phosphate + Adenosylcobyric acid <-> Adenosyl cobinamide phosphate + 2 H+ + ADP + Phosphate  (cytosol)
   Genes: peg_2917

28. Adenosyl cobinamide phosphate guanyltransferase (rxn03537), EC 2.7.7.62
   Adenosyl cobinamide phosphate + H+ + GTP <-> PPi + Adenosylcobinamide-GDP  (cytosol)
   Genes: peg_2929

29. rxn04413, EC 2.7.1.156
   Adenosyl cobinamide + GTP <-> Adenosyl cobinamide phosphate + H+ + GDP  (cytosol)
   Genes: peg_2929

30. cobaltochelatase (rxn10476), EC 6.6.1.2
   ATP + H2O + Co2+ + Hydrogenobyrinate diamide <-> 2 H+ + ADP + Phosphate + Cob(II)yrinate diamide  (cytosol)
   Genes: peg_4484 and peg_4483

31. L-threonine-O-3-phosphate carboxy-lyase (rxn04385), EC 4.1.1.81
   L-Threonine phosphate + H+ -> CO2 + (R)-1-Aminopropan-2-yl phosphate  (cytosol)
   Genes: peg_2918

32. 5-Aminolevulinate hydro-lyase(adding 5-aminolevulinate and (rxn00029), EC 4.2.1.24
   2 5-Aminolevulinate -> Porphobilinogen + H+ + 2 H2O  (cytosol)
   Genes: peg_1687

33. Nicotinate-nucleotide:dimethylbenzimidazole (rxn02897), EC 2.4.2.21
   Nicotinate ribonucleotide + Dimethylbenzimidazole <-> H+ + Niacin + alpha-Ribazole 5'-phosphate  (cytosol)
   Genes: peg_2874

34. alpha-ribazole 5-phosphate phosphatase (rxn03150), EC 3.1.3.73
   H2O + alpha-Ribazole 5'-phosphate -> H+ + alpha-Ribazole + Phosphate  (cytosol)
   Genes: INITIAL

35. Uroporphyrinogen I carboxy-lyase (rxn03384), EC 4.1.1.37
   4 H+ + UroporphyrinogenI <-> CoproporphyrinogenI + 4 CO2  (cytosol)
   Genes: peg_4879

36. Hydroxymethylbilane hydro-lyase(cyclizing) (rxn02264), EC 4.2.1.75
   Hydroxymethylbilane <-> H2O + UroporphyrinogenIII  (cytosol)
   Genes: peg_4631

37. Uroporphyrinogen-III carboxy-lyase (rxn02288), EC 4.1.1.37
   4 H+ + UroporphyrinogenIII <-> 4 CO2 + CoproporphyrinogenIII  (cytosol)
   Genes: peg_4879

38. coproporphyrinogen-III:S-adenosyl-L-methionine (rxn04704), EC 1.3.98.3, 1.3.99.22
   CoproporphyrinogenIII + 2 S-Adenosyl-L-methionine <-> 2 CO2 + 2 5'-Deoxyadenosine + 2 L-Methionine + ProtoporphyrinogenIX  (cytosol)
   Genes: peg_6990

39. Coproporphyrinogen:oxygen oxidoreductase(decarboxylating) (rxn02303), EC 1.3.3.3
   2 H+ + CoproporphyrinogenIII + O2 <-> 2 CO2 + 2 H2O + ProtoporphyrinogenIX  (cytosol)
   Genes: peg_3609

Genes: peg_5704, peg_5707, peg_5705, peg_5703, peg_4321, peg_2368, peg_2920, peg_5706, peg_6990, peg_3609, peg_1074, peg_2919, peg_2917, peg_2918, peg_4455, peg_2926, peg_4484, peg_4483, peg_2933, peg_5709, peg_2873, peg_2929, peg_1687, peg_366, peg_2874, peg_4210, peg_4879, INITIAL, peg_4631